GDP-mannose biosynthesis in Serinicoccus marinus
Subsystem of Serinicoccus-marinus (paromita98/RECONSTRUCTION-OF-GENOME-SCALE-METABOLIC-MODEL), a genome-scale metabolic model of Serinicoccus marinus. It holds 7 reactions and 1 gene.

1. D-glucose-6-phosphate aldose-ketose-isomerase, EC 5.3.1.9
   D-glucose-6-phosphate <-> D-fructose-6-phosphate  (cytosol)

2. D-mannose-6-phosphate aldose-ketose-isomerase, EC 5.3.1.8
   D-mannose-6-phosphate <-> D-fructose-6-phosphate  (cytosol)

3. beta-D-Glucose 6-phosphate ketol-isomerase, EC 5.3.1.9
   beta-D-Glucose 6-phosphate <-> D-fructose-6-phosphate  (cytosol)

4. D-Mannose 6-phosphate 1,6-phosphomutase, EC 5.4.2.8, 2.7.5.7
   D-mannose-6-phosphate <-> D-Mannose1-phosphate  (cytosol)
   Genes: NZ_CP043808_1_888447_889832

5. alpha-D-Glucose 6-phosphate ketol-isomerase, EC 5.3.1.9
   D-glucose-6-phosphate <-> beta-D-Glucose 6-phosphate  (cytosol)

6. D-mannose-6-phosphate aldose-ketose-isomerase, EC 5.3.1.8
   D-mannose-6-phosphate <-> 6-O-phosphonato-beta-D-fructofuranose  (cytosol)

7. alpha-D-Glucose 6-phosphate ketol-isomerase, EC 5.3.1.9
   6-O-phosphonato-alpha-D-glucopyranose <-> 6-O-phosphonato-beta-D-fructofuranose  (cytosol)